A KEGG organism pathway
Organism: Methylomonas montana (Prokaryotes > Bacteria > other Gammaproteobacteria > Methylomonas) (part 4 of 7)
Projected from a reference pathway through KEGG orthologs, so not all of it need apply to this organism.

Reaction sequence 57 (genes listed for only part of it):
  Alternative to steps 8-9: 2,3-Diketo-5-methylthiopentyl-1-phosphate <=> 1,2-Dihydroxy-5-(methylthio)pent-1-en-3-one. 2,3-Diketo-5-methylthiopentyl-1-phosphate + H2O <=> 1,2-Dihydroxy-5-(methylthio)pent-1-en-3-one + Orthophosphate (R07395, EC 3.1.3.77). Catalysed by enolase-phosphatase E1: mtnC (QZJ86_20940).
(10) 1,2-Dihydroxy-5-(methylthio)pent-1-en-3-one <=> 4-Methylthio-2-oxobutanoic acid. 1,2-Dihydroxy-5-(methylthio)pent-1-en-3-one + Oxygen <=> 4-Methylthio-2-oxobutanoic acid + Formate (R07364, EC 1.13.11.54). Catalysed by 1,2-dihydroxy-3-keto-5-methylthiopentene dioxygenase: QZJ86_20935.
(11) 4-Methylthio-2-oxobutanoic acid => L-Methionine. Reaction R07396 or R12507. No gene is listed for this step.

Reaction sequence 58 (genes listed for only part of it):
(1) GTP <=> 2,5-Diamino-6-(5-phospho-D-ribosylamino)pyrimidin-4(3H)-one. GTP + 4 H2O <=> Formate + 2,5-Diamino-6-(5-phospho-D-ribosylamino)pyrimidin-4(3H)-one + 2 Orthophosphate (R00425, EC 3.5.4.25). Catalysed by GTP cyclohydrolase II: ribA (QZJ86_00470), ribA (QZJ86_09465); 3,4-dihydroxy 2-butanone 4-phosphate synthase / GTP cyclohydrolase II: QZJ86_08775, ribBA (QZJ86_09780).
(2) 2,5-Diamino-6-(5-phospho-D-ribosylamino)pyrimidin-4(3H)-one <=> 5-Amino-6-(5'-phosphoribosylamino)uracil. 2,5-Diamino-6-(5-phospho-D-ribosylamino)pyrimidin-4(3H)-one + H2O <=> 5-Amino-6-(5'-phosphoribosylamino)uracil + Ammonia (R03459, EC 3.5.4.26). Catalysed by diaminohydroxyphosphoribosylaminopyrimidine deaminase / 5-amino-6-(5-phosphoribosylamino)uracil reductase: ribD (QZJ86_09765).
(3) 5-Amino-6-(5'-phosphoribosylamino)uracil <=> 5-Amino-6-(5'-phospho-D-ribitylamino)uracil. 5-Amino-6-(5'-phospho-D-ribitylamino)uracil + NADP+ <=> 5-Amino-6-(5'-phosphoribosylamino)uracil + NADPH + H+ (R03458, EC 1.1.1.193). Catalysed by diaminohydroxyphosphoribosylaminopyrimidine deaminase / 5-amino-6-(5-phosphoribosylamino)uracil reductase: ribD.
(4) 5-Amino-6-(5'-phospho-D-ribitylamino)uracil <=> 5-Amino-6-(1-D-ribitylamino)uracil. Reaction R07280. No gene is listed for this step.
(5) New starting compound: D-Ribulose 5-phosphate <=> L-3,4-Dihydroxybutan-2-one 4-phosphate. D-Ribulose 5-phosphate <=> L-3,4-Dihydroxybutan-2-one 4-phosphate + Formate (R07281, EC 4.1.99.12). Catalysed by 3,4-dihydroxy 2-butanone 4-phosphate synthase / GTP cyclohydrolase II: QZJ86_08775, ribBA.
(6) 5-Amino-6-(1-D-ribitylamino)uracil + L-3,4-Dihydroxybutan-2-one 4-phosphate <=> 6,7-Dimethyl-8-(D-ribityl)lumazine. 5-Amino-6-(1-D-ribitylamino)uracil + L-3,4-Dihydroxybutan-2-one 4-phosphate <=> 6,7-Dimethyl-8-(D-ribityl)lumazine + 2 H2O + Orthophosphate (R04457, EC 2.5.1.78). Catalysed by 6,7-dimethyl-8-ribityllumazine synthase: ribE (QZJ86_09785).
(7) 6,7-Dimethyl-8-(D-ribityl)lumazine <=> Riboflavin. 2 6,7-Dimethyl-8-(D-ribityl)lumazine <=> Riboflavin + 5-Amino-6-(1-D-ribitylamino)uracil (R00066, EC 2.5.1.9). Catalysed by riboflavin synthase: QZJ86_09775.
(8) Riboflavin <=> FMN. ATP + Riboflavin <=> ADP + FMN (R00549, EC 2.7.1.26). Catalysed by riboflavin kinase / FMN adenylyltransferase: ribF (QZJ86_00695).
(9) FMN <=> FAD. ATP + FMN <=> Diphosphate + FAD (R00161, EC 2.7.7.2). Catalysed by riboflavin kinase / FMN adenylyltransferase: ribF.

Reaction sequence 59:
(1) ADP <=> dADP. dADP + Thioredoxin disulfide + H2O <=> Thioredoxin + ADP (R02017, EC 1.17.4.1). Catalysed by ribonucleoside-diphosphate reductase alpha chain: QZJ86_13245.
(2) dADP <=> dATP. ATP + dADP <=> ADP + dATP (R01137, EC 2.7.4.6). Catalysed by nucleoside-diphosphate kinase: ndk.
(3) New starting compound: GDP <=> dGDP. dGDP + Thioredoxin disulfide + H2O <=> GDP + Thioredoxin (R02019, EC 1.17.4.1). Catalysed by ribonucleoside-diphosphate reductase alpha chain: QZJ86_13245.
(4) dGDP <=> dGTP. ATP + dGDP <=> ADP + dGTP (R01857, EC 2.7.4.6). Catalysed by nucleoside-diphosphate kinase: ndk.
(5) New starting compound: CDP <=> dCDP. dCDP + Thioredoxin disulfide + H2O <=> Thioredoxin + CDP (R02024, EC 1.17.4.1). Catalysed by ribonucleoside-diphosphate reductase alpha chain: QZJ86_13245.
(6) dCDP <=> dCTP. ATP + dCDP <=> ADP + dCTP (R02326, EC 2.7.4.6). Catalysed by nucleoside-diphosphate kinase: ndk.
(7) New starting compound: UDP <=> dUDP. dUDP + Thioredoxin disulfide + H2O <=> Thioredoxin + UDP (R02018, EC 1.17.4.1). Catalysed by ribonucleoside-diphosphate reductase alpha chain: QZJ86_13245.
(8) dUDP <=> dUTP. ATP + dUDP <=> ADP + dUTP (R02331, EC 2.7.4.6). Catalysed by nucleoside-diphosphate kinase: ndk.

Reaction sequence 60 (genes listed for only part of it):
(1) UDP-N-acetyl-alpha-D-glucosamine <=> UDP-3-O-(3-hydroxytetradecanoyl)-N-acetylglucosamine. (3R)-3-Hydroxytetradecanoyl-[acyl-carrier protein] + UDP-N-acetyl-alpha-D-glucosamine <=> Acyl-carrier protein + UDP-3-O-(3-hydroxytetradecanoyl)-N-acetylglucosamine (R04567, EC 2.3.1.129). Catalysed by UDP-N-acetylglucosamine acyltransferase: lpxA (QZJ86_07890), lpxA (QZJ86_16785).
(2) UDP-3-O-(3-hydroxytetradecanoyl)-N-acetylglucosamine <=> UDP-3-O-(3-hydroxytetradecanoyl)-D-glucosamine. UDP-3-O-(3-hydroxytetradecanoyl)-N-acetylglucosamine + H2O <=> UDP-3-O-(3-hydroxytetradecanoyl)-D-glucosamine + Acetate (R04587, EC 3.5.1.108). Catalysed by UDP-3-O-[3-hydroxymyristoyl] N-acetylglucosamine deacetylase: lpxC (QZJ86_01425).
(3) UDP-3-O-(3-hydroxytetradecanoyl)-D-glucosamine <=> UDP-2,3-bis(3-hydroxytetradecanoyl)glucosamine. UDP-3-O-(3-hydroxytetradecanoyl)-D-glucosamine + (3R)-3-Hydroxytetradecanoyl-[acyl-carrier protein] <=> UDP-2,3-bis(3-hydroxytetradecanoyl)glucosamine + Acyl-carrier protein (R04550, EC 2.3.1.191). Catalysed by UDP-3-O-[3-hydroxymyristoyl] glucosamine N-acyltransferase: lpxD (QZJ86_16625).
(4) UDP-2,3-bis(3-hydroxytetradecanoyl)glucosamine <=> Lipid X. UDP-2,3-bis(3-hydroxytetradecanoyl)glucosamine + H2O <=> UMP + Lipid X (R04549, EC 3.6.1.54). Catalysed by UDP-2,3-diacylglucosamine hydrolase: QZJ86_16270.
(5) UDP-2,3-bis(3-hydroxytetradecanoyl)glucosamine + Lipid X <=> Lipid A disaccharide. UDP-2,3-bis(3-hydroxytetradecanoyl)glucosamine + Lipid X <=> UDP + Lipid A disaccharide (R04606, EC 2.4.1.182). Catalysed by lipid-A-disaccharide synthase: lpxB (QZJ86_05300).
(6) Lipid A disaccharide <=> 2,3,2'3'-Tetrakis(3-hydroxytetradecanoyl)-D-glucosaminyl-1,6-beta-D-glucosamine 1,4'-bisphosphate. ATP + Lipid A disaccharide <=> ADP + 2,3,2'3'-Tetrakis(3-hydroxytetradecanoyl)-D-glucosaminyl-1,6-beta-D-glucosamine 1,4'-bisphosphate (R04657, EC 2.7.1.130). Catalysed by tetraacyldisaccharide 4'-kinase: lpxK (QZJ86_14035).
(7) 2,3,2'3'-Tetrakis(3-hydroxytetradecanoyl)-D-glucosaminyl-1,6-beta-D-glucosamine 1,4'-bisphosphate <=> 3-Deoxy-D-manno-octulosonyl-lipid IV(A). 2,3,2'3'-Tetrakis(3-hydroxytetradecanoyl)-D-glucosaminyl-1,6-beta-D-glucosamine 1,4'-bisphosphate + CMP-3-deoxy-D-manno-octulosonate <=> 3-Deoxy-D-manno-octulosonyl-lipid IV(A) + CMP (R04658, EC 2.4.99.12). Catalysed by 3-deoxy-D-manno-octulosonic-acid transferase: waaA (QZJ86_06835).
(8) 3-Deoxy-D-manno-octulosonyl-lipid IV(A) <=> KDO2-lipid IVA. 3-Deoxy-D-manno-octulosonyl-lipid IV(A) + CMP-3-deoxy-D-manno-octulosonate <=> KDO2-lipid IVA + CMP (R05074, EC 2.4.99.13). Catalysed by 3-deoxy-D-manno-octulosonic-acid transferase: waaA.
(9) KDO2-lipid IVA <=> Lauroyl-KDO2-lipid IV(A). Reaction R05146. No gene is listed for this step.
(10) Lauroyl-KDO2-lipid IV(A) <=> KDO2-lipid A. Reaction R05075. No gene is listed for this step.

Reaction sequence 61 (genes listed for only part of it):
(1) Chorismate <=> 4-Hydroxybenzoate. 4-Hydroxybenzoate + Pyruvate <=> Chorismate (R01302, EC 4.1.3.40). Catalysed by chorismate lyase: QZJ86_13395.
(2) 4-Hydroxybenzoate + all-trans-Polyprenyl diphosphate <=> 4-Hydroxy-3-polyprenylbenzoate. all-trans-Polyprenyl diphosphate + 4-Hydroxybenzoate <=> 4-Hydroxy-3-polyprenylbenzoate + Diphosphate (R05000, EC 2.5.1.39). Catalysed by 4-hydroxybenzoate polyprenyltransferase: ubiA (QZJ86_00230).
(3) 4-Hydroxy-3-polyprenylbenzoate <=> 2-Polyprenylphenol. 2-Polyprenylphenol + CO2 <=> 4-Hydroxy-3-polyprenylbenzoate (R04985, EC 4.1.1.98). Catalysed by 4-hydroxy-3-polyprenylbenzoate decarboxylase: ubiD (QZJ86_18665); flavin prenyltransferase: QZJ86_02955.
(4) 2-Polyprenylphenol <=> 2-Polyprenyl-6-hydroxyphenol. Reaction R08768. No gene is listed for this step.
(5) 2-Polyprenyl-6-hydroxyphenol <=> 2-Polyprenyl-6-methoxyphenol. 2-Polyprenyl-6-hydroxyphenol + S-Adenosyl-L-methionine <=> 2-Polyprenyl-6-methoxyphenol + S-Adenosyl-L-homocysteine (R08769, EC 2.1.1.222). Catalysed by 2-polyprenyl-6-hydroxyphenyl methylase / 3-demethylubiquinone-9 3-methyltransferase: ubiG (QZJ86_06540).
(6) 2-Polyprenyl-6-methoxyphenol <=> 2-Methoxy-6-all-trans-polyprenyl-1,4-benzoquinol. 2-Polyprenyl-6-methoxyphenol + Oxygen <=> 2-Methoxy-6-all-trans-polyprenyl-1,4-benzoquinol + H2O (R12658, EC 1.14.13.-). Catalysed by 2-octaprenyl-6-methoxyphenol hydroxylase: ubiH (QZJ86_17565).
(7) 2-Methoxy-6-all-trans-polyprenyl-1,4-benzoquinol <=> 5-Methoxy-2-methyl-3-(all-trans-polyprenyl)benzene-1,4-diol. S-Adenosyl-L-methionine + 2-Methoxy-6-all-trans-polyprenyl-1,4-benzoquinol <=> S-Adenosyl-L-homocysteine + 5-Methoxy-2-methyl-3-(all-trans-polyprenyl)benzene-1,4-diol (R09737, EC 2.1.1.201). Catalysed by demethylmenaquinone methyltransferase / 2-methoxy-6-polyprenyl-1,4-benzoquinol methylase: ubiE (QZJ86_17435).
(8) 5-Methoxy-2-methyl-3-(all-trans-polyprenyl)benzene-1,4-diol <=> 3-Demethylubiquinol. 5-Methoxy-2-methyl-3-(all-trans-polyprenyl)benzene-1,4-diol + Reduced acceptor + Oxygen <=> 3-Demethylubiquinol + Acceptor + H2O (R12067, EC 1.14.99.60). Catalysed by 3-demethoxyubiquinol 3-hydroxylase: QZJ86_09280.
(9) 3-Demethylubiquinol <=> Ubiquinol. S-Adenosyl-L-methionine + 3-Demethylubiquinol <=> S-Adenosyl-L-homocysteine + Ubiquinol (R12657, EC 2.1.1.64). Catalysed by 2-polyprenyl-6-hydroxyphenyl methylase / 3-demethylubiquinone-9 3-methyltransferase: ubiG.

Reaction sequence 62 (genes listed for only part of it):
(1) D-Glyceraldehyde 3-phosphate + Pyruvate <=> 1-Deoxy-D-xylulose 5-phosphate. Pyruvate + D-Glyceraldehyde 3-phosphate <=> 1-Deoxy-D-xylulose 5-phosphate + CO2 (R05636, EC 2.2.1.7). Catalysed by 1-deoxy-D-xylulose-5-phosphate synthase: dxs (QZJ86_06455), dxs (QZJ86_06515).
(2) 1-Deoxy-D-xylulose 5-phosphate <=> 2-C-Methyl-D-erythritol 4-phosphate. 2-C-Methyl-D-erythritol 4-phosphate + NADP+ <=> 1-Deoxy-D-xylulose 5-phosphate + NADPH + H+ (R05688, EC 1.1.1.267). Catalysed by 1-deoxy-D-xylulose-5-phosphate reductoisomerase: ispC (QZJ86_09325).
(3) 2-C-Methyl-D-erythritol 4-phosphate <=> 4-(Cytidine 5'-diphospho)-2-C-methyl-D-erythritol. 2-C-Methyl-D-erythritol 4-phosphate + CTP <=> 4-(Cytidine 5'-diphospho)-2-C-methyl-D-erythritol + Diphosphate (R05633, EC 2.7.7.60). Catalysed by 2-C-methyl-D-erythritol 4-phosphate cytidylyltransferase: ispD (QZJ86_16065).
(4) 4-(Cytidine 5'-diphospho)-2-C-methyl-D-erythritol <=> 2-Phospho-4-(cytidine 5'-diphospho)-2-C-methyl-D-erythritol. 4-(Cytidine 5'-diphospho)-2-C-methyl-D-erythritol + ATP <=> 2-Phospho-4-(cytidine 5'-diphospho)-2-C-methyl-D-erythritol + ADP (R05634, EC 2.7.1.148). Catalysed by 4-diphosphocytidyl-2-C-methyl-D-erythritol kinase: ispE (QZJ86_17185).
(5) 2-Phospho-4-(cytidine 5'-diphospho)-2-C-methyl-D-erythritol <=> 2-C-Methyl-D-erythritol 2,4-cyclodiphosphate. 2-Phospho-4-(cytidine 5'-diphospho)-2-C-methyl-D-erythritol <=> 2-C-Methyl-D-erythritol 2,4-cyclodiphosphate + CMP (R05637, EC 4.6.1.12). Catalysed by 2-C-methyl-D-erythritol 2,4-cyclodiphosphate synthase: ispF (QZJ86_16060).
(6) 2-C-Methyl-D-erythritol 2,4-cyclodiphosphate <=> 1-Hydroxy-2-methyl-2-butenyl 4-diphosphate. 2-C-Methyl-D-erythritol 2,4-cyclodiphosphate + 2 Reduced ferredoxin <=> 1-Hydroxy-2-methyl-2-butenyl 4-diphosphate + H2O + 2 Oxidized ferredoxin (R08689, EC 1.17.7.1). Catalysed by (E)-4-hydroxy-3-methylbut-2-enyl-diphosphate synthase: ispG (QZJ86_09215). Alternatively: 1-Hydroxy-2-methyl-2-butenyl 4-diphosphate + H2O + Oxidized flavodoxin <=> 2-C-Methyl-D-erythritol 2,4-cyclodiphosphate + Reduced flavodoxin (R10859, EC 1.17.7.3). Catalysed by (E)-4-hydroxy-3-methylbut-2-enyl-diphosphate synthase: ispG.
(7) 1-Hydroxy-2-methyl-2-butenyl 4-diphosphate <=> Isopentenyl diphosphate. 1-Hydroxy-2-methyl-2-butenyl 4-diphosphate + 2 Reduced ferredoxin + 2 H+ <=> Isopentenyl diphosphate + 2 Oxidized ferredoxin + H2O (R05884, EC 1.17.7.4). Catalysed by 4-hydroxy-3-methylbut-2-en-1-yl diphosphate reductase: ispH (QZJ86_07820).
(8) Isopentenyl diphosphate <=> Dimethylallyl diphosphate. Reaction R01123. No gene is listed for this step.

Reaction sequence 63 (genes listed for only part of it):
(1) Malonyl-[acyl-carrier protein] <=> Malonyl-[acp] methyl ester. S-Adenosyl-L-methionine + Malonyl-[acyl-carrier protein] <=> S-Adenosyl-L-homocysteine + Malonyl-[acp] methyl ester (R09543, EC 2.1.1.197). Catalysed by malonyl-CoA O-methyltransferase: bioC (QZJ86_12495).
(2) Malonyl-[acp] methyl ester <=> 3-Ketoglutaryl-[acp] methyl ester. Malonyl-[acp] methyl ester + Malonyl-[acyl-carrier protein] <=> 3-Ketoglutaryl-[acp] methyl ester + CO2 + Acyl-carrier protein (R10115, EC 2.3.1.179, 2.3.1.41). Catalysed by 3-oxoacyl-[acyl-carrier-protein] synthase I: QZJ86_10500, QZJ86_10625, fabB; 3-oxoacyl-[acyl-carrier-protein] synthase II: fabF, QZJ86_10515.
(3) 3-Ketoglutaryl-[acp] methyl ester <=> 3-Hydroxyglutaryl-[acp] methyl ester. 3-Ketoglutaryl-[acp] methyl ester + NADPH + H+ <=> 3-Hydroxyglutaryl-[acp] methyl ester + NADP+ (R10116, EC 1.1.1.100). Catalysed by 3-oxoacyl-[acyl-carrier protein] reductase: fabG.
(4) 3-Hydroxyglutaryl-[acp] methyl ester <=> Enoylglutaryl-[acp] methyl ester. 3-Hydroxyglutaryl-[acp] methyl ester <=> Enoylglutaryl-[acp] methyl ester + H2O (R10117, EC 4.2.1.59). Catalysed by 3-hydroxyacyl-[acyl-carrier-protein] dehydratase: fabZ.
(5) Enoylglutaryl-[acp] methyl ester <=> Glutaryl-[acp] methyl ester. Reaction R10118. No gene is listed for this step.
(6) Glutaryl-[acp] methyl ester <=> 3-Ketopimeloyl-[acp] methyl ester. Glutaryl-[acp] methyl ester + Malonyl-[acyl-carrier protein] <=> 3-Ketopimeloyl-[acp] methyl ester + CO2 + Acyl-carrier protein (R10119, EC 2.3.1.179, 2.3.1.41). Catalysed by 3-oxoacyl-[acyl-carrier-protein] synthase I: QZJ86_10500, QZJ86_10625, fabB; 3-oxoacyl-[acyl-carrier-protein] synthase II: fabF, QZJ86_10515.
(7) 3-Ketopimeloyl-[acp] methyl ester <=> 3-Hydroxypimeloyl-[acp] methyl ester. 3-Ketopimeloyl-[acp] methyl ester + NADPH + H+ <=> 3-Hydroxypimeloyl-[acp] methyl ester + NADP+ (R10120, EC 1.1.1.100). Catalysed by 3-oxoacyl-[acyl-carrier protein] reductase: fabG.
(8) 3-Hydroxypimeloyl-[acp] methyl ester <=> Enoylpimeloyl-[acp] methyl ester. 3-Hydroxypimeloyl-[acp] methyl ester <=> Enoylpimeloyl-[acp] methyl ester + H2O (R10121, EC 4.2.1.59). Catalysed by 3-hydroxyacyl-[acyl-carrier-protein] dehydratase: fabZ.
(9) Enoylpimeloyl-[acp] methyl ester <=> Pimeloyl-[acyl-carrier protein] methyl ester. Reaction R10122. No gene is listed for this step.
(10) Pimeloyl-[acyl-carrier protein] methyl ester <=> Pimeloyl-[acyl-carrier protein]. Pimeloyl-[acyl-carrier protein] methyl ester + H2O <=> Pimeloyl-[acyl-carrier protein] + Methanol (R09725, EC 3.1.1.85). Catalysed by pimeloyl-[acyl-carrier protein] methyl ester esterase: bioH (QZJ86_12500).

Reaction sequence 64 (genes listed for only part of it):
(1) Uroporphyrinogen III <=> Precorrin 2. Reaction R03194 (cysG, QZJ86_18690), as in step 6 of reaction sequence 11.
(2) Precorrin 2 <=> Precorrin 3A. S-Adenosyl-L-methionine + Precorrin 2 <=> S-Adenosyl-L-homocysteine + Precorrin 3A + H+ (R03948, EC 2.1.1.130). Catalysed by precorrin-2/cobalt-factor-2 C20-methyltransferase: cobI.
(3) Precorrin 3A <=> Precorrin 3B. Reaction R05217. No gene is listed for this step.
(4) Precorrin 3B <=> Precorrin 4. S-Adenosyl-L-methionine + Precorrin 3B <=> S-Adenosyl-L-homocysteine + Precorrin 4 (R05180, EC 2.1.1.131). Catalysed by precorrin-3B C17-methyltransferase / cobalt-factor III methyltransferase: cobJ.
(5) Precorrin 4 <=> Precorrin 5. S-Adenosyl-L-methionine + Precorrin 4 <=> S-Adenosyl-L-homocysteine + Precorrin 5 (R05181, EC 2.1.1.133). Catalysed by precorrin-4/cobalt-precorrin-4 C11-methyltransferase: cobM.
(6) Precorrin 5 <=> Precorrin 6X. Reaction R05219. No gene is listed for this step.
(7) Precorrin 6X <=> Precorrin 6Y. Reaction R05150. No gene is listed for this step.
(8) Precorrin 6Y <=> Precorrin 8X. 2 S-Adenosyl-L-methionine + Precorrin 6Y <=> 2 S-Adenosyl-L-homocysteine + Precorrin 8X + CO2 (R05149, EC 2.1.1.132). Catalysed by precorrin-6B C5,15-methyltransferase / cobalt-precorrin-6B C5,C15-methyltransferase: cbiE.
(9) Precorrin 8X <=> Hydrogenobyrinate (R05177, EC 5.4.99.61). Catalysed by precorrin-8X/cobalt-precorrin-8 methylmutase: QZJ86_07410.
(10) Hydrogenobyrinate <=> Hydrogenobyrinate a,c diamide. Hydrogenobyrinate + 2 L-Glutamine + 2 ATP + 2 H2O <=> Hydrogenobyrinate a,c diamide + 2 Orthophosphate + 2 L-Glutamate + 2 ADP (R05224, EC 6.3.5.9). Catalysed by cobyrinic acid a,c-diamide synthase: QZJ86_14915.
(11) Hydrogenobyrinate a,c diamide <=> Cob(II)yrinate a,c diamide. Hydrogenobyrinate a,c diamide + Cobalt ion + ATP + H2O <=> Cob(II)yrinate a,c diamide + Orthophosphate + ADP + H+ (R05227, EC 6.6.1.2). Catalysed by cobaltochelatase CobS: QZJ86_08585, QZJ86_19480.

Reaction sequence 65 (genes listed for only part of it):
(1) Glycine <=> L-Serine. Reaction R00945 (glyA), as in step 1 of reaction sequence 29.
(2) L-Serine <=> Hydroxypyruvate. L-Serine + Glyoxylate <=> Hydroxypyruvate + Glycine (R00588, EC 2.6.1.45). Catalysed by alanine-glyoxylate transaminase / serine-glyoxylate transaminase / serine-pyruvate transaminase: QZJ86_13280.
(3) Hydroxypyruvate <=> D-Glycerate. Reaction R01388. No gene is listed for this step.
(4) D-Glycerate <=> 2-Phospho-D-glycerate. D-Glycerate + ATP <=> 2-Phospho-D-glycerate + ADP (R08572, EC 2.7.1.165). Catalysed by glycerate 2-kinase: QZJ86_11935.
(5) 2-Phospho-D-glycerate <=> Phosphoenolpyruvate. Reaction R00658 (eno), as in step 5 of reaction sequence 16.
(6) Phosphoenolpyruvate <=> Oxaloacetate. Reaction R00345. No gene is listed for this step.
(7) Oxaloacetate <=> (S)-Malate. Reaction R00342 (QZJ86_11925), as in step 10 of reaction sequence 2.
(8) (S)-Malate <=> L-Malyl-CoA. ATP + (S)-Malate + CoA <=> ADP + Orthophosphate + L-Malyl-CoA (R01256, EC 6.2.1.9). Catalysed by malate-CoA ligase subunit alpha: sucD (QZJ86_13260); malate-CoA ligase subunit beta: QZJ86_13265.
(9) L-Malyl-CoA <=> Glyoxylate. L-Malyl-CoA <=> Acetyl-CoA + Glyoxylate (R00473, EC 4.1.3.24). Catalysed by malyl-CoA/(S)-citramalyl-CoA lyase: QZJ86_13270.
(10) Glyoxylate <=> Glycine. Reaction R00588 (QZJ86_13280), as in step 2 of reaction sequence 65.

Reaction sequence 66:
(1) L-Glutamine <=> Carbamoyl phosphate. 2 ATP + L-Glutamine + HCO3- + H2O <=> 2 ADP + Orthophosphate + L-Glutamate + Carbamoyl phosphate (R00575, EC 6.3.5.5). Catalysed by carbamoyl-phosphate synthase large subunit: carB (QZJ86_04450); carbamoyl-phosphate synthase small subunit: carA (QZJ86_04445).
(2) Carbamoyl phosphate <=> N-Carbamoyl-L-aspartate. Carbamoyl phosphate + L-Aspartate <=> Orthophosphate + N-Carbamoyl-L-aspartate (R01397, EC 2.1.3.2). Catalysed by aspartate carbamoyltransferase catalytic subunit: QZJ86_01035.
(3) N-Carbamoyl-L-aspartate <=> (S)-Dihydroorotate. (S)-Dihydroorotate + H2O <=> N-Carbamoyl-L-aspartate (R01993, EC 3.5.2.3). Catalysed by dihydroorotase: QZJ86_01030, pyrC (QZJ86_15245).
(4) (S)-Dihydroorotate <=> Orotate. (S)-Dihydroorotate + Fumarate <=> Orotate + Succinate (R01867, EC 1.3.98.1). Catalysed by dihydroorotate dehydrogenase (fumarate): QZJ86_14400. Alternatively: (S)-Dihydroorotate + Quinone <=> Orotate + Hydroquinone (R01868, EC 1.3.5.2). Catalysed by dihydroorotate dehydrogenase: QZJ86_02935.
(5) Orotate + 5-Phospho-alpha-D-ribose 1-diphosphate <=> Orotidine 5'-phosphate. Orotidine 5'-phosphate + Diphosphate <=> Orotate + 5-Phospho-alpha-D-ribose 1-diphosphate (R01870, EC 2.4.2.10). Catalysed by orotate phosphoribosyltransferase: pyrE (QZJ86_20605).
(6) Orotidine 5'-phosphate <=> UMP. Orotidine 5'-phosphate <=> UMP + CO2 (R00965, EC 4.1.1.23). Catalysed by orotidine-5'-phosphate decarboxylase: pyrF (QZJ86_19220).

Reaction sequence 67 (genes listed for only part of it):
(1) L-Aspartate <=> 4-Phospho-L-aspartate. Reaction R00480 (QZJ86_14860), as in step 1 of reaction sequence 8.
(2) 4-Phospho-L-aspartate <=> L-Aspartate 4-semialdehyde. Reaction R02291 (QZJ86_17810), as in step 2 of reaction sequence 8.
(3) L-Aspartate 4-semialdehyde <=> L-Homoserine. L-Homoserine + NAD+ <=> L-Aspartate 4-semialdehyde + NADH + H+ (R01773, EC 1.1.1.3). Catalysed by homoserine dehydrogenase: QZJ86_12345. Alternatively: L-Homoserine + NADP+ <=> L-Aspartate 4-semialdehyde + NADPH + H+ (R01775, EC 1.1.1.3). Catalysed by homoserine dehydrogenase: QZJ86_12345.
(4) L-Homoserine <=> O-Succinyl-L-homoserine. Succinyl-CoA + L-Homoserine <=> CoA + O-Succinyl-L-homoserine (R01777, EC 2.3.1.46). Catalysed by homoserine O-succinyltransferase/O-acetyltransferase: QZJ86_17405.
(5) O-Succinyl-L-homoserine <=> L-Cystathionine. Reaction R03260. No gene is listed for this step.
(6) From the product of step 3: L-Homoserine <=> O-Phospho-L-homoserine. Reaction R01771. No gene is listed for this step.
(7) O-Phospho-L-homoserine <=> L-Cystathionine. Reaction R13363. No gene is listed for this step.
(8) L-Cystathionine <=> L-Homocysteine. Reaction R01286. No gene is listed for this step.
(9) L-Homocysteine <=> L-Methionine. 5-Methyltetrahydrofolate + L-Homocysteine <=> Tetrahydrofolate + L-Methionine (R00946, EC 2.1.1.13). Catalysed by 5-methyltetrahydrofolate--homocysteine methyltransferase: metH (QZJ86_20475).

Reaction sequence 68:
(1) UDP <=> dUDP. Reaction R02018 (QZJ86_13245), as in step 7 of reaction sequence 59.
(2) dUDP <=> dUTP. Reaction R02331 (ndk), as in step 8 of reaction sequence 59.
(3) dUTP <=> dUMP. dUTP + H2O <=> dUMP + Diphosphate (R02100, EC 3.6.1.23). Catalysed by dUTP diphosphatase: dut (QZJ86_03445).
(4) dUMP <=> dTMP. dUMP + 5,10-Methylenetetrahydrofolate <=> Dihydrofolate + dTMP (R02101, EC 2.1.1.45). Catalysed by thymidylate synthase: QZJ86_20655.
(5) dTMP <=> dTDP. ATP + dTMP <=> ADP + dTDP (R02094, EC 2.7.4.9). Catalysed by dTMP kinase: tmk (QZJ86_06420).
(6) dTDP <=> dTTP. ATP + dTDP <=> ADP + dTTP (R02093, EC 2.7.4.6). Catalysed by nucleoside-diphosphate kinase: ndk.

Reaction sequence 69 (genes listed for only part of it):
(1) Sulfur-carrier protein <=> Adenylyl-[sulfur-carrier protein]. Reaction R07459. No gene is listed for this step.
(2) Adenylyl-[sulfur-carrier protein] <=> Thiocarboxy-[sulfur-carrier protein]. Reaction R07461. No gene is listed for this step.
(3) New starting compound: Glycine <=> Iminoglycine. Glycine + Oxygen <=> Iminoglycine + Hydrogen peroxide (R07463, EC 1.4.3.19). Catalysed by glycine oxidase: thiO (QZJ86_02940).
(4) 1-Deoxy-D-xylulose 5-phosphate + Iminoglycine + Thiocarboxy-[sulfur-carrier protein] <=> 2-[(2R,5Z)-2-Carboxy-4-methylthiazol-5(2H)-ylidene]ethyl phosphate. 1-Deoxy-D-xylulose 5-phosphate + Iminoglycine + Thiocarboxy-[sulfur-carrier protein] <=> 2-[(2R,5Z)-2-Carboxy-4-methylthiazol-5(2H)-ylidene]ethyl phosphate + Sulfur-carrier protein + 2 H2O (R10247, EC 2.8.1.10). Catalysed by thiazole synthase: thiS (QZJ86_21120).
(5) 2-[(2R,5Z)-2-Carboxy-4-methylthiazol-5(2H)-ylidene]ethyl phosphate <=> 2-(2-Carboxy-4-methylthiazol-5-yl)ethyl phosphate. Reaction R09977. No gene is listed for this step.
(6) New starting compound: Aminoimidazole ribotide <=> 4-Amino-2-methyl-5-(phosphooxymethyl)pyrimidine. Aminoimidazole ribotide + S-Adenosyl-L-methionine <=> 4-Amino-2-methyl-5-(phosphooxymethyl)pyrimidine + 5'-Deoxyadenosine + L-Methionine + Formate + CO (R03472, EC 4.1.99.17). Catalysed by phosphomethylpyrimidine synthase: thiC (QZJ86_02195).
(7) 4-Amino-2-methyl-5-(phosphooxymethyl)pyrimidine <=> 4-Amino-5-hydroxymethyl-2-methylpyrimidine diphosphate. ATP + 4-Amino-2-methyl-5-(phosphooxymethyl)pyrimidine <=> ADP + 4-Amino-5-hydroxymethyl-2-methylpyrimidine diphosphate (R04509, EC 2.7.4.7). Catalysed by hydroxymethylpyrimidine/phosphomethylpyrimidine kinase: QZJ86_13110.
(8) 4-Amino-5-hydroxymethyl-2-methylpyrimidine diphosphate + 2-(2-Carboxy-4-methylthiazol-5-yl)ethyl phosphate <=> Thiamin monophosphate. 4-Amino-5-hydroxymethyl-2-methylpyrimidine diphosphate + 2-(2-Carboxy-4-methylthiazol-5-yl)ethyl phosphate <=> Thiamin monophosphate + Diphosphate + CO2 (R10712, EC 2.5.1.3). Catalysed by thiamine-phosphate pyrophosphorylase: thiE (QZJ86_13115).
(9) Thiamin monophosphate <=> Thiamin diphosphate. ATP + Thiamin monophosphate <=> ADP + Thiamin diphosphate (R00617, EC 2.7.4.16). Catalysed by thiamine-monophosphate kinase: thiL (QZJ86_09795).

Reaction sequence 70 (genes listed for only part of it):
(1) D-Erythrose 4-phosphate <=> 4-Phospho-D-erythronate. Reaction R01825. No gene is listed for this step.
(2) 4-Phospho-D-erythronate <=> 2-Oxo-3-hydroxy-4-phosphobutanoate. Reaction R04210. No gene is listed for this step.
(3) 2-Oxo-3-hydroxy-4-phosphobutanoate <=> O-Phospho-4-hydroxy-L-threonine. O-Phospho-4-hydroxy-L-threonine + 2-Oxoglutarate <=> 2-Oxo-3-hydroxy-4-phosphobutanoate + L-Glutamate (R05085, EC 2.6.1.52). Catalysed by phosphoserine aminotransferase: serC.
(4) O-Phospho-4-hydroxy-L-threonine <=> 2-Amino-3-oxo-4-phosphonooxybutyrate. O-Phospho-4-hydroxy-L-threonine + NAD+ <=> 2-Amino-3-oxo-4-phosphonooxybutyrate + NADH + H+ (R05681, EC 1.1.1.262). Catalysed by 4-hydroxythreonine-4-phosphate dehydrogenase: pdxA (QZJ86_17780).
(5) 2-Amino-3-oxo-4-phosphonooxybutyrate <=> 3-Amino-2-oxopropyl phosphate. 2-Amino-3-oxo-4-phosphonooxybutyrate <=> 3-Amino-2-oxopropyl phosphate + CO2 (R07406, EC 1.1.1.262). Catalysed by 4-hydroxythreonine-4-phosphate dehydrogenase: pdxA.
(6) 3-Amino-2-oxopropyl phosphate <=> Pyridoxine phosphate. 3-Amino-2-oxopropyl phosphate + 1-Deoxy-D-xylulose 5-phosphate <=> Pyridoxine phosphate + Orthophosphate + 2 H2O (R05838, EC 2.6.99.2). Catalysed by pyridoxine 5-phosphate synthase: pdxJ (QZJ86_15300).
(7) Pyridoxine phosphate <=> Pyridoxal phosphate. Reaction R00278. No gene is listed for this step.

Reaction sequence 71:
(1) L-Ornithine <=> L-Glutamate 5-semialdehyde. L-Ornithine + 2-Oxoglutarate <=> L-Glutamate 5-semialdehyde + L-Glutamate (R00667, EC 2.6.1.13). Catalysed by ornithine--oxo-acid transaminase: QZJ86_06470.
(2) L-Glutamate 5-semialdehyde <=> (S)-1-Pyrroline-5-carboxylate. L-Glutamate 5-semialdehyde <=> (S)-1-Pyrroline-5-carboxylate + H2O (R03314). Non-enzymatic.
(3) (S)-1-Pyrroline-5-carboxylate <=> L-Proline. L-Proline + NAD+ <=> (S)-1-Pyrroline-5-carboxylate + NADH + H+ (R01248, EC 1.5.1.2). Catalysed by pyrroline-5-carboxylate reductase: proC. Alternatively: Reaction R01251 (proC), as in step 4 of reaction sequence 42.
(4) L-Proline <=> (S)-1-Pyrroline-5-carboxylate. Reaction R01253 (putA), as in step 1 of reaction sequence 51.

Reaction sequence 72 (genes listed for only part of it):
(1) AMP <=> IMP. Reaction R00181. No gene is listed for this step.
(2) IMP <=> Inosine. IMP + H2O <=> Inosine + Orthophosphate (R01126, EC 3.1.3.5, 3.1.3.-). Catalysed by 5'-nucleotidase: QZJ86_15915, QZJ86_15970; 5'/3'-nucleotidase: surE (QZJ86_16925); GMP/IMP 5'-nucleotidase: yrfG (QZJ86_00960).
(3) From the substrate of step 1: AMP <=> Adenosine. AMP + H2O <=> Adenosine + Orthophosphate (R00183, EC 3.1.3.5). Catalysed by 5'-nucleotidase: QZJ86_15915, QZJ86_15970; 5'/3'-nucleotidase: surE.
(4) Adenosine <=> Inosine. Adenosine + H2O <=> Inosine + Ammonia (R01560, EC 3.5.4.4). Catalysed by purine-nucleoside/S-methyl-5'-thioadenosine phosphorylase / adenosine deaminase: pgeF.
(5) Inosine <=> Hypoxanthine. Inosine + Orthophosphate <=> Hypoxanthine + alpha-D-Ribose 1-phosphate (R01863, EC 2.4.2.1). Catalysed by purine-nucleoside/S-methyl-5'-thioadenosine phosphorylase / adenosine deaminase: pgeF; purine/pyrimidine-nucleoside phosphorylase: QZJ86_13490.
(6) Hypoxanthine <=> Xanthine. Reaction R01768 or R01769. No gene is listed for this step.
(7) Xanthine <=> Urate. Reaction R02103 or R02107. No gene is listed for this step.

Reaction sequence 73:
(1) Chorismate <=> Prephenate (R01715, EC 5.4.99.5). Catalysed by chorismate mutase / prephenate dehydratase: pheA (QZJ86_11995).
(2) Prephenate <=> 3-(4-Hydroxyphenyl)pyruvate. Prephenate + NAD+ <=> 3-(4-Hydroxyphenyl)pyruvate + CO2 + NADH + H+ (R01728, EC 1.3.1.12). Catalysed by prephenate dehydrogenase: QZJ86_11985.
(3) 3-(4-Hydroxyphenyl)pyruvate <=> L-Tyrosine. L-Tyrosine + 2-Oxoglutarate <=> 3-(4-Hydroxyphenyl)pyruvate + L-Glutamate (R00734, EC 2.6.1.1, 2.6.1.9). Catalysed by aspartate aminotransferase: QZJ86_10705; histidinol-phosphate aminotransferase: hisC.

Reaction sequence 74:
(1) Dimethylallyl diphosphate + Isopentenyl diphosphate <=> Geranyl diphosphate. Dimethylallyl diphosphate + Isopentenyl diphosphate <=> Diphosphate + Geranyl diphosphate (R01658, EC 2.5.1.1). Catalysed by geranylgeranyl diphosphate synthase, type II: ispA (QZJ86_06520).

The pathway described above: Metabolic pathways - Methylomonas montana
KEGG pathway mmot01100
